A KEGG organism pathway
Organism: Acetivibrio clariflavus (Prokaryotes > Bacteria > Clostridia > Acetivibrio) (part 4 of 5)
The steps and any description are KEGG's general ones. This genome's genes are matched to them by orthology.

Further reactions:
* D-Galacturonate <=> D-Tagaturonate (R01983, EC 5.3.1.12). Catalysed by glucuronate isomerase: Clocl_3004.
* 3-Aminopropanal <=> beta-Alanine. 3-Aminopropanal + NAD+ + H2O <=> beta-Alanine + NADH + H+ (R00904, EC 1.2.1.3). Catalysed by aldehyde dehydrogenase (NAD+): Clocl_3758.
* Decaprenol phosphate + UDP-N-acetyl-D-glucosamine <=> GlcNAc-pyrophosphoryldecaprenol. UDP-N-acetyl-D-glucosamine + Decaprenol phosphate <=> UMP + GlcNAc-pyrophosphoryldecaprenol (R12075, EC 2.7.8.35). Catalysed by UDP-GlcNAc:undecaprenyl-phosphate/decaprenyl-phosphate GlcNAc-1-phosphate transferase: Clocl_0292.
* UDP-alpha-D-galactose <=> UDP-glucose. UDP-glucose <=> UDP-alpha-D-galactose (R00291, EC 5.1.3.2). Catalysed by UDP-glucose 4-epimerase: Clocl_1229.
* 1-Acyl-sn-glycerol 3-phosphate <=> Phosphatidate. Phosphatidate + CoA <=> 1-Acyl-sn-glycerol 3-phosphate + Acyl-CoA (R02241, EC 2.3.1.51). Catalysed by 1-acyl-sn-glycerol-3-phosphate acyltransferase: Clocl_1846.
* 2,5-Dioxopentanoate <=> 2-Oxoglutarate. 2,5-Dioxopentanoate + NADP+ + H2O <=> 2-Oxoglutarate + NADPH + H+ (R00264, EC 1.2.1.3). Catalysed by aldehyde dehydrogenase (NAD+): Clocl_3758.
* (S)-1-Pyrroline-5-carboxylate <=> L-Proline. L-Proline + NAD+ <=> (S)-1-Pyrroline-5-carboxylate + NADH + H+ (R01248, EC 1.5.1.2). Catalysed by pyrroline-5-carboxylate reductase: Clocl_1463.
* Methanol <=> 2-(Methylthio)ethanesulfonate. Methanol + Coenzyme M <=> 2-(Methylthio)ethanesulfonate + H2O (R09098, EC 2.1.1.90). Catalysed by methanol---5-hydroxybenzimidazolylcobamide Co-methyltransferase: Clocl_0783.
* alpha-D-Glucose 6-phosphate <=> D-Glucose 1-phosphate. D-Glucose 1-phosphate <=> alpha-D-Glucose 6-phosphate (R00959, EC 5.4.2.2). Catalysed by phosphoglucomutase: Clocl_2234.
* Phosphatidate <=> CDP-diacylglycerol. CTP + Phosphatidate <=> Diphosphate + CDP-diacylglycerol (R01799, EC 2.7.7.41). Catalysed by phosphatidate cytidylyltransferase: Clocl_2461.
* L-Arogenate <=> L-Phenylalanine. L-Arogenate <=> L-Phenylalanine + H2O + CO2 (R00691, EC 4.2.1.51). Catalysed by prephenate dehydratase: Clocl_0120.
* 2,4-Diacetamido-2,4,6-trideoxy-D-mannopyranose <=> N,N'-Diacetyllegionaminate. 2,4-Diacetamido-2,4,6-trideoxy-D-mannopyranose + Phosphoenolpyruvate + H2O <=> N,N'-Diacetyllegionaminate + Orthophosphate (R10304, EC 2.5.1.101). Catalysed by N,N'-diacetyllegionaminate synthase: Clocl_4180.
* Nitrite <=> Ammonia. Ammonia + 2 H2O + 6 Oxidized ferredoxin <=> Nitrite + 6 Reduced ferredoxin + 6 H+ (R00790, EC 1.7.7.1). Catalysed by ferredoxin-nitrite reductase: Clocl_3420.
* UDP-N-acetyl-alpha-D-glucosamine <=> UDP-N-acetyl-D-mannosamine (R00420, EC 5.1.3.14). Catalysed by UDP-N-acetylglucosamine 2-epimerase (non-hydrolysing): Clocl_0293.
* Hexadecanoic acid <=> Palmitoyl-CoA. ATP + Hexadecanoic acid + CoA <=> AMP + Palmitoyl-CoA + Diphosphate (R01280, EC 6.2.1.3). Catalysed by long-chain-fatty-acid---CoA ligase: Clocl_1719, Clocl_1858, Clocl_3390, Clocl_3396, Clocl_3969.
* D-Ribose 5-phosphate <=> 5-Phospho-alpha-D-ribose 1-diphosphate. ATP + D-Ribose 5-phosphate <=> AMP + 5-Phospho-alpha-D-ribose 1-diphosphate (R01049, EC 2.7.6.1). Catalysed by ribose-phosphate pyrophosphokinase: Clocl_0323.
* D-Ribose 5-phosphate + D-Glyceraldehyde 3-phosphate + L-Glutamine <=> Pyridoxal phosphate. D-Ribose 5-phosphate + D-Glyceraldehyde 3-phosphate + L-Glutamine <=> Pyridoxal phosphate + L-Glutamate + 3 H2O + Orthophosphate (R10089, EC 4.3.3.6). Catalysed by pyridoxal 5'-phosphate synthase pdxS subunit: Clocl_2200; pyridoxal 5'-phosphate synthase pdxT subunit: Clocl_2199.
* Malonyl-[acyl-carrier protein] + Hexadecanoyl-[acp] <=> 3-Oxostearoyl-[acp]. Hexadecanoyl-[acp] + Malonyl-[acyl-carrier protein] <=> 3-Oxostearoyl-[acp] + Acyl-carrier protein + CO2 (R07762, EC 2.3.1.179). Catalysed by 3-oxoacyl-[acyl-carrier-protein] synthase II: Clocl_2376.
* 3-Oxostearoyl-[acp] <=> (3R)-3-Hydroxyoctadecanoyl-[acyl-carrier protein]. 3-Oxostearoyl-[acp] + NADPH + H+ <=> (3R)-3-Hydroxyoctadecanoyl-[acyl-carrier protein] + NADP+ (R07763, EC 1.1.1.100). Catalysed by 3-oxoacyl-[acyl-carrier protein] reductase: Clocl_1010, Clocl_1027, Clocl_2378.
* (3R)-3-Hydroxyoctadecanoyl-[acyl-carrier protein] <=> (2E)-Octadecenoyl-[acp]. (3R)-3-Hydroxyoctadecanoyl-[acyl-carrier protein] <=> (2E)-Octadecenoyl-[acp] + H2O (R07764, EC 2.3.1.-, 4.2.1.-). Catalysed by 3-hydroxyacyl-[acyl-carrier-protein] dehydratase: Clocl_0318.
* CoA <=> Acyl-carrier protein. CoA + Apo-[acyl-carrier protein] <=> Adenosine 3',5'-bisphosphate + Acyl-carrier protein (R01625, EC 2.7.8.-). Catalysed by 4'-phosphopantetheinyl transferase: Clocl_1800, Clocl_1856.
* Pantetheine 4'-phosphate <=> Dephospho-CoA. Dephospho-CoA + H2O <=> Pantetheine 4'-phosphate + AMP (R03036, EC 3.6.1.9). Catalysed by nucleoside triphosphate diphosphatase: Clocl_0329.
* Crotonoyl-CoA <=> Butanoyl-CoA. Butanoyl-CoA + NAD+ <=> Crotonoyl-CoA + NADH + H+ (R01171, EC 1.3.1.44). Catalysed by enoyl-[acyl-carrier protein] reductase / trans-2-enoyl-CoA reductase (NAD+): Clocl_1655.
* Propanoyl-CoA <=> Propanoyl phosphate. Propanoyl-CoA + Orthophosphate <=> Propanoyl phosphate + CoA (R00921, EC 2.3.1.8). Catalysed by phosphate acetyltransferase: Clocl_2524.
* Fumarate <=> L-Aspartate. L-Aspartate <=> Fumarate + Ammonia (R00490, EC 4.3.1.1). Catalysed by aspartate ammonia-lyase: Clocl_1573.
* L-Glutamate <=> L-Glutamine. L-Glutamine + H2O <=> L-Glutamate + Ammonia (R00256, EC 6.3.5.5). Catalysed by carbamoyl-phosphate synthase large subunit: Clocl_2391, Clocl_3349; carbamoyl-phosphate synthase small subunit: Clocl_2392.
* 2-Oxoglutaramate <=> 2-Oxoglutarate. 2-Oxoglutaramate + H2O <=> 2-Oxoglutarate + Ammonia (R00269, EC 3.5.1.3). Catalysed by omega-amidase: Clocl_1384.
* L-Glutamate <=> D-Glutamate (R00260, EC 5.1.1.3). Catalysed by glutamate racemase: Clocl_0624.
* 2-Oxoglutarate <=> L-Glutamate. 2 L-Glutamate + NADP+ <=> L-Glutamine + 2-Oxoglutarate + NADPH + H+ (R00114, EC 1.4.1.13). Catalysed by glutamate synthase (NADPH) large chain: Clocl_0016; glutamate synthase (NADPH) small chain: Clocl_0015, Clocl_0079.
* (4R)-4-Hydroxy-2-oxoglutarate <=> L-erythro-4-Hydroxyglutamate. L-erythro-4-Hydroxyglutamate + 2-Oxoglutarate <=> (4R)-4-Hydroxy-2-oxoglutarate + L-Glutamate (R05052, EC 2.6.1.1). Catalysed by aspartate aminotransferase: Clocl_1804; aspartate aminotransferase: Clocl_2562.
* Ammonia <=> Hydroxylamine. Ammonia + NAD+ + H2O <=> Hydroxylamine + NADH + H+ (R00143, EC 1.7.99.1). Catalysed by hydroxylamine reductase: Clocl_0917.
* Acetate <=> Acetyl adenylate. ATP + Acetate <=> Diphosphate + Acetyl adenylate (R00316, EC 6.2.1.1). Catalysed by acetyl-CoA synthetase: Clocl_2592.
* Acetyl adenylate <=> Acetyl-CoA. Acetyl adenylate + CoA <=> AMP + Acetyl-CoA (R00236, EC 6.2.1.1). Catalysed by acetyl-CoA synthetase: Clocl_2592.
* Acetaldehyde <=> Acetate. Acetaldehyde + NAD+ + H2O <=> Acetate + NADH + H+ (R00710, EC 1.2.1.3). Catalysed by aldehyde dehydrogenase (NAD+): Clocl_3758.
* Pyruvate <=> Acetyl-CoA. Acetyl-CoA + Formate <=> CoA + Pyruvate (R00212, EC 2.3.1.54). Catalysed by formate C-acetyltransferase: Clocl_0907, Clocl_1930, Clocl_3110.
* Pyruvate <=> (S)-Lactate. (S)-Lactate + NAD+ <=> Pyruvate + NADH + H+ (R00703, EC 1.1.1.27). Catalysed by L-lactate dehydrogenase: Clocl_1449, Clocl_3325.
* Pyruvate <=> L-Cysteine. L-Cysteine + H2O <=> Hydrogen sulfide + Pyruvate + Ammonia (R00782, EC 4.4.1.13). Catalysed by cysteine-S-conjugate beta-lyase: Clocl_2730.
* L-Cystine <=> Thiocysteine. L-Cystine + H2O <=> Pyruvate + Ammonia + Thiocysteine (R02408, EC 4.4.1.13). Catalysed by cysteine-S-conjugate beta-lyase: Clocl_2730.
* L-Cysteate <=> 3-Sulfopyruvate. L-Cysteate + 2-Oxoglutarate <=> 3-Sulfopyruvate + L-Glutamate (R02433, EC 2.6.1.1). Catalysed by aspartate aminotransferase: Clocl_1804; aspartate aminotransferase: Clocl_2562.
* D-Alanine <=> D-Alanyl-D-alanine. ATP + 2 D-Alanine <=> ADP + Orthophosphate + D-Alanyl-D-alanine (R01150, EC 6.3.2.4). Catalysed by D-alanine-D-alanine ligase: Clocl_0623, Clocl_2750.
* 3-Sulfinylpyruvate <=> 3-Sulfino-L-alanine. 3-Sulfino-L-alanine + 2-Oxoglutarate <=> 3-Sulfinylpyruvate + L-Glutamate (R02619, EC 2.6.1.1). Catalysed by aspartate aminotransferase: Clocl_1804; aspartate aminotransferase: Clocl_2562.
* L-Cysteine + [Enzyme]-cysteine <=> [Enzyme]-S-sulfanylcysteine. [Enzyme]-cysteine + L-Cysteine <=> [Enzyme]-S-sulfanylcysteine + L-Alanine (R07460, EC 2.8.1.7). Catalysed by cysteine desulfurase: Clocl_1439, Clocl_1838.
* Mercaptopyruvate <=> L-Cysteine. L-Cysteine + 2-Oxoglutarate <=> Mercaptopyruvate + Glutamate (R00896, EC 2.6.1.1). Catalysed by aspartate aminotransferase: Clocl_1804; aspartate aminotransferase: Clocl_2562.
* Phosphoenolpyruvate <=> Pyruvate. Nucleoside triphosphate + Pyruvate <=> NDP + Phosphoenolpyruvate (R02320, EC 2.7.1.40). Catalysed by pyruvate kinase: Clocl_1090.
* Oxaloacetate <=> L-Aspartate. L-Aspartate + H2O + Oxygen <=> Oxaloacetate + Ammonia + Hydrogen peroxide (R00357, EC 1.4.3.16). Catalysed by L-aspartate oxidase: Clocl_4214.
* Oxaloacetate <=> Pyruvate. Oxaloacetate + 2 Sodium cation <=> Pyruvate + CO2 + 2 Sodium cation (R12212, EC 7.2.4.2). Catalysed by oxaloacetate decarboxylase (Na+ extruding) subunit alpha: Clocl_1499; carboxybiotin decarboxylase: Clocl_1926.
* L-Threonine O-3-phosphate <=> D-1-Aminopropan-2-ol O-phosphate. L-Threonine O-3-phosphate <=> D-1-Aminopropan-2-ol O-phosphate + CO2 (R06530, EC 4.1.1.81). Catalysed by threonine-phosphate decarboxylase: Clocl_3581.
* 5'-Methylthioadenosine <=> 5'-S-Methyl-5'-thioinosine. 5'-Methylthioadenosine + H2O <=> 5'-S-Methyl-5'-thioinosine + Ammonia (R09660, EC 3.5.4.31). Catalysed by 5-methylthioadenosine/S-adenosylhomocysteine deaminase: Clocl_3010.
* (S)-Methylmalonate semialdehyde <=> Methylmalonate. (S)-Methylmalonate semialdehyde + NAD+ + H2O <=> Methylmalonate + NADH + H+ (R03869, EC 1.2.1.3). Catalysed by aldehyde dehydrogenase (NAD+): Clocl_3758.
* (S)-4-Hydroxymandelate <=> 4-Hydroxyphenylglyoxylate. (S)-4-Hydroxymandelate + Oxygen <=> 4-Hydroxyphenylglyoxylate + Hydrogen peroxide (R06633, EC 1.1.3.46). Catalysed by 4-hydroxymandelate oxidase: Clocl_0919.
* Mandelonitrile <=> Prunasin. Prunasin + H2O <=> Mandelonitrile + D-Glucose (R02558, EC 3.2.1.21). Catalysed by beta-glucosidase: Clocl_2040, Clocl_2223; beta-glucosidase: Clocl_3244.
* Prunasin <=> Amygdalin. Prunasin + D-Glucose <=> Amygdalin + H2O (R02985, EC 3.2.1.21). Catalysed by beta-glucosidase: Clocl_2040, Clocl_2223; beta-glucosidase: Clocl_3244.
* Quercetin <=> Isoquercitrin. Isoquercitrin + H2O <=> Quercetin + beta-D-Glucose (R13065, EC 3.2.1.21). Catalysed by beta-glucosidase: Clocl_2040, Clocl_2223; beta-glucosidase: Clocl_3244.
* Glycerone phosphate <=> Methylglyoxal. Glycerone phosphate <=> Methylglyoxal + Orthophosphate (R01016, EC 4.2.3.3). Catalysed by methylglyoxal synthase: Clocl_1119.
* D-Fructose 6-phosphate <=> D-Fructose 1,6-bisphosphate. Diphosphate + D-Fructose 6-phosphate <=> Orthophosphate + D-Fructose 1,6-bisphosphate (R00764, EC 2.7.1.90). Catalysed by ATP-dependent phosphofructokinase / diphosphate-dependent phosphofructokinase: Clocl_1150, Clocl_3109.
* GTP <=> GMP. GTP + H2O <=> GMP + Diphosphate (R00426, EC 3.6.1.9). Catalysed by nucleoside triphosphate diphosphatase: Clocl_0329.
* GTP <=> Guanosine 3'-diphosphate 5'-triphosphate. ATP + GTP <=> AMP + Guanosine 3'-diphosphate 5'-triphosphate (R00429, EC 2.7.6.5). Catalysed by GTP diphosphokinase / guanosine-3',5'-bis(diphosphate) 3'-diphosphatase: Clocl_2784; GTP pyrophosphokinase: Clocl_0801.
* Guanosine 3',5'-bis(diphosphate) <=> GDP. Guanosine 3',5'-bis(diphosphate) + H2O <=> GDP + Diphosphate (R00336, EC 3.1.7.2). Catalysed by GTP diphosphokinase / guanosine-3',5'-bis(diphosphate) 3'-diphosphatase: Clocl_2784.
* GDP <=> GTP. GTP + Pyruvate <=> GDP + Phosphoenolpyruvate (R00430, EC 2.7.1.40). Catalysed by pyruvate kinase: Clocl_1090.
* GMP <=> Guanosine. ATP + Guanosine <=> ADP + GMP (R01228, EC 2.7.1.73). Catalysed by nucleoside kinase: Clocl_2480.
* Guanine <=> GMP. GMP + Diphosphate <=> Guanine + 5-Phospho-alpha-D-ribose 1-diphosphate (R01229, EC 2.4.2.8). Catalysed by hypoxanthine phosphoribosyltransferase: Clocl_0126.
* Xanthine <=> Xanthosine 5'-phosphate. Xanthosine 5'-phosphate + Diphosphate <=> Xanthine + 5-Phospho-alpha-D-ribose 1-diphosphate (R02142, EC 2.4.2.8). Catalysed by hypoxanthine phosphoribosyltransferase: Clocl_0126.
* Xanthosine <=> Xanthine. Xanthosine + Orthophosphate <=> Xanthine + alpha-D-Ribose 1-phosphate (R02297, EC 2.4.2.1). Catalysed by purine-nucleoside phosphorylase: Clocl_3012; purine-nucleoside phosphorylase: Clocl_1727.
* dGTP <=> dGMP. dGTP + H2O <=> dGMP + Diphosphate (R01855, EC 3.6.1.-). Catalysed by XTP/dITP diphosphohydrolase: Clocl_1232.
* dGTP <=> Deoxyguanosine. dGTP + H2O <=> Deoxyguanosine + Triphosphate (R01856, EC 3.1.5.1). Catalysed by dGTPase: Clocl_2120, Clocl_2134.
* Deoxyguanosine <=> Guanine. Deoxyguanosine + Orthophosphate <=> Guanine + 2-Deoxy-D-ribose 1-phosphate (R01969, EC 2.4.2.1). Catalysed by purine-nucleoside phosphorylase: Clocl_3012; purine-nucleoside phosphorylase: Clocl_1727.
* GTP <=> dGTP. GTP + Formate <=> dGTP + CO2 + H2O (R11633, EC 1.1.98.6). Catalysed by ribonucleoside-triphosphate reductase (formate): Clocl_0720, Clocl_1999.
* Folinic acid <=> 5,10-Methenyltetrahydrofolate. ATP + Folinic acid + H+ <=> ADP + Orthophosphate + 5,10-Methenyltetrahydrofolate (R02301, EC 6.3.3.2). Catalysed by 5-formyltetrahydrofolate cyclo-ligase: Clocl_2279.
* Tetrahydrofolate <=> 10-Formyltetrahydrofolate. L-Methionyl-tRNA + 10-Formyltetrahydrofolate <=> Tetrahydrofolate + N-Formylmethionyl-tRNA (R03940, EC 2.1.2.9). Catalysed by methionyl-tRNA formyltransferase: Clocl_2572, Clocl_4081.
* Tetrahydrofolate <=> 5,10-Methenyltetrahydrofolate. 5'-Phosphoribosylglycinamide + 5,10-Methenyltetrahydrofolate + H2O <=> 5'-Phosphoribosyl-N-formylglycinamide + Tetrahydrofolate (R04326, EC 2.1.2.2). Catalysed by phosphoribosylglycinamide formyltransferase 1: Clocl_3068.
* L-Methionine <=> Methanethiol. O-Acetyl-L-homoserine + Methanethiol <=> L-Methionine + Acetate (R00651, EC 2.5.1.49). Catalysed by O-acetylhomoserine (thiol)-lyase: Clocl_2203.
* P1,P4-Bis(5'-adenosyl)tetraphosphate <=> ADP. P1,P4-Bis(5'-adenosyl)tetraphosphate + H2O <=> 2 ADP (R00125, EC 3.6.1.41). Catalysed by bis(5'-nucleosyl)-tetraphosphatase (symmetrical): Clocl_3055.
* Adenosine <=> Adenine. Adenosine + Orthophosphate <=> Adenine + alpha-D-Ribose 1-phosphate (R01561, EC 2.4.2.1). Catalysed by purine-nucleoside phosphorylase: Clocl_3012; purine-nucleoside phosphorylase: Clocl_1727; purine-nucleoside/S-methyl-5'-thioadenosine phosphorylase / adenosine deaminase: Clocl_2149.
* AMP <=> Adenine. AMP + Diphosphate <=> Adenine + 5-Phospho-alpha-D-ribose 1-diphosphate (R00190, EC 2.4.2.7). Catalysed by adenine phosphoribosyltransferase: Clocl_2785.
* ATP <=> AMP. ATP + H2O <=> AMP + Diphosphate (R00087, EC 3.6.1.9). Catalysed by nucleoside triphosphate diphosphatase: Clocl_0329.
* dATP <=> dADP. dATP + Pyruvate <=> dADP + Phosphoenolpyruvate (R01138, EC 2.7.1.40). Catalysed by pyruvate kinase: Clocl_1090.
* dADP <=> dAMP. ATP + dAMP <=> ADP + dADP (R01547, EC 2.7.4.3). Catalysed by adenylate kinase: Clocl_3874.
* Deoxyadenosine <=> Adenine. Deoxyadenosine + Orthophosphate <=> Adenine + 2-Deoxy-D-ribose 1-phosphate (R02557, EC 2.4.2.1). Catalysed by purine-nucleoside phosphorylase: Clocl_3012; purine-nucleoside phosphorylase: Clocl_1727.
* ATP <=> dATP. ATP + Formate <=> dATP + CO2 + H2O (R11634, EC 1.1.98.6). Catalysed by ribonucleoside-triphosphate reductase (formate): Clocl_0720, Clocl_1999.
* S-Methyl-5-thio-D-ribulose 1-phosphate <=> S-Methyl-1-thio-D-xylulose 5-phosphate (R12718, EC 5.3.3.23). Catalysed by S-methyl-5-thioribulose 1-phosphate isomerase: Clocl_1256.
* Cob(I)yrinate a,c diamide <=> Adenosyl cobyrinate a,c diamide. Cob(I)yrinate a,c diamide + ATP <=> Adenosyl cobyrinate a,c diamide + Triphosphate (R05220, EC 2.5.1.17). Catalysed by cob(I)alamin adenosyltransferase: Clocl_2409, Clocl_3579.
* 1-(5'-Phosphoribosyl)-5-amino-4-imidazolecarboxamide <=> 5-Amino-4-imidazolecarboxyamide. 1-(5'-Phosphoribosyl)-5-amino-4-imidazolecarboxamide + Diphosphate <=> 5-Amino-4-imidazolecarboxyamide + 5-Phospho-alpha-D-ribose 1-diphosphate (R04378, EC 2.4.2.7). Catalysed by adenine phosphoribosyltransferase: Clocl_2785.
* IMP <=> Inosine. ATP + Inosine <=> ADP + IMP (R01131, EC 2.7.1.73). Catalysed by nucleoside kinase: Clocl_2480.
* Hypoxanthine <=> Deoxyinosine. Deoxyinosine + Orthophosphate <=> Hypoxanthine + 2-Deoxy-D-ribose 1-phosphate (R02748, EC 2.4.2.1). Catalysed by purine-nucleoside phosphorylase: Clocl_3012; purine-nucleoside phosphorylase: Clocl_1727.
* IMP <=> Hypoxanthine. IMP + Diphosphate <=> Hypoxanthine + 5-Phospho-alpha-D-ribose 1-diphosphate (R01132, EC 2.4.2.8). Catalysed by hypoxanthine phosphoribosyltransferase: Clocl_0126.
* Dimethylallyl diphosphate <=> tRNA containing 6-isopentenyladenosine. Dimethylallyl diphosphate + tRNA adenine <=> Diphosphate + tRNA containing 6-isopentenyladenosine (R01122, EC 2.5.1.75). Catalysed by tRNA dimethylallyltransferase: Clocl_1744.
* 2-Oxobutanoate <=> Propanoyl-CoA. 2 Oxidized ferredoxin + 2-Oxobutanoate + CoA <=> 2 Reduced ferredoxin + Propanoyl-CoA + CO2 + 2 H+ (R01199, EC 1.2.7.1). Catalysed by pyruvate ferredoxin oxidoreductase alpha subunit: Clocl_2720; pyruvate ferredoxin oxidoreductase beta subunit: Clocl_2719; pyruvate ferredoxin oxidoreductase delta subunit: Clocl_2721; pyruvate ferredoxin oxidoreductase gamma subunit: Clocl_2722.
* 2-Oxobutanoate <=> Propanoyl-CoA. 2-Oxobutanoate + CoA <=> Propanoyl-CoA + Formate (R06987, EC 2.3.1.54). Catalysed by formate C-acetyltransferase: Clocl_0907, Clocl_1930, Clocl_3110.
* D-Fructose <=> D-Fructose 6-phosphate. ATP + D-Fructose <=> ADP + D-Fructose 6-phosphate (R00760, EC 2.7.1.4). Catalysed by fructokinase: Clocl_1827.
* D-Fructose 1-phosphate <=> Glycerone phosphate. D-Fructose 1-phosphate <=> Glycerone phosphate + D-Glyceraldehyde (R02568, EC 4.1.2.13). Catalysed by fructose-bisphosphate aldolase, class II: Clocl_3108.
* D-Fructose 1-phosphate <=> D-Fructose 1,6-bisphosphate. ATP + D-Fructose 1-phosphate <=> ADP + D-Fructose 1,6-bisphosphate (R13203, EC 2.7.1.56). Catalysed by 1-phosphofructokinase: Clocl_0594.
* beta-D-Glucose <=> beta-D-Glucose 6-phosphate. ATP + beta-D-Glucose <=> ADP + beta-D-Glucose 6-phosphate (R01600, EC 2.7.1.2). Catalysed by glucokinase: Clocl_3057, Clocl_3860.
* alpha-D-Glucose <=> Dextrin. Dextrin + H2O <=> D-Glucose + Dextrin (R01791, EC 3.2.1.3). Catalysed by glucoamylase: Clocl_0563.
* CTP <=> CMP. CTP + H2O <=> CMP + Diphosphate (R00515, EC 3.6.1.9, 3.6.1.-). Catalysed by nucleoside triphosphate diphosphatase: Clocl_0329; nucleoside triphosphate pyrophosphatase: Clocl_1111.
* Cytidine <=> Uridine. Cytidine + H2O <=> Uridine + Ammonia (R01878, EC 3.5.4.5). Catalysed by cytidine deaminase: Clocl_0776, Clocl_1720, Clocl_1976.
* Cytidine <=> Cytosine. Cytidine + Orthophosphate <=> Cytosine + alpha-D-Ribose 1-phosphate (R02296, EC 2.4.2.2). Catalysed by pyrimidine-nucleoside phosphorylase: Clocl_1469.
* CMP <=> Cytidine. ATP + Cytidine <=> ADP + CMP (R00513, EC 2.7.1.213, 2.7.1.48). Catalysed by uridine kinase: Clocl_1303; nucleoside kinase: Clocl_2480.
* CMP <=> Cytidine. UTP + Cytidine <=> UDP + CMP (R00516). Catalysed by uridine kinase: Clocl_1303.
* CMP <=> Cytidine. GTP + Cytidine <=> GDP + CMP (R00517, EC 2.7.1.48). Catalysed by uridine kinase: Clocl_1303.
* CMP <=> Cytidine. dATP + Cytidine <=> dADP + CMP (R01548). Catalysed by uridine kinase: Clocl_1303.
* CMP <=> Cytidine. dGTP + Cytidine <=> dGDP + CMP (R02091). Catalysed by uridine kinase: Clocl_1303.
* CMP <=> Cytidine. dCTP + Cytidine <=> dCDP + CMP (R02371). Catalysed by uridine kinase: Clocl_1303.
* CMP <=> Cytidine. dUTP + Cytidine <=> dUDP + CMP (R02372). Catalysed by uridine kinase: Clocl_1303.
* CDP <=> CMP. ATP + CMP <=> ADP + CDP (R00512, EC 2.7.4.25). Catalysed by CMP/dCMP kinase: Clocl_1847.
* dCTP <=> dUTP. dCTP + H2O <=> dUTP + Ammonia (R02325, EC 3.5.4.13). Catalysed by dCTP deaminase: Clocl_3496.
* dUDP <=> dUMP. ATP + dUMP <=> ADP + dUDP (R02098, EC 2.7.4.9). Catalysed by dTMP kinase: Clocl_4030.
* dUMP <=> dCMP. dCMP + H2O <=> dUMP + Ammonia (R01663, EC 3.5.4.12). Catalysed by dCMP deaminase: Clocl_0291.
* dUTP <=> UTP. UTP + Formate <=> dUTP + CO2 + H2O (R11635, EC 1.1.98.6). Catalysed by ribonucleoside-triphosphate reductase (formate): Clocl_0720, Clocl_1999.
* CTP <=> dCTP. CTP + Formate <=> dCTP + CO2 + H2O (R11636, EC 1.1.98.6). Catalysed by ribonucleoside-triphosphate reductase (formate): Clocl_0720, Clocl_1999.
* Glutaconyl-1-CoA <=> Crotonoyl-CoA. Glutaconyl-1-CoA <=> Crotonoyl-CoA + CO2 (R03028, EC 1.3.8.6, 7.2.4.5). Catalysed by carboxybiotin decarboxylase: Clocl_1926.
* L-Serine <=> 5,10-Methylenetetrahydromethanopterin. L-Serine + 5,6,7,8-Tetrahydromethanopterin <=> 5,10-Methylenetetrahydromethanopterin + Glycine + H2O (R09099, EC 2.1.2.1). Catalysed by glycine hydroxymethyltransferase: Clocl_1445, Clocl_2938.
* Chitin <=> N-Acetyl-D-glucosamine. Chitin + H2O <=> N-Acetyl-D-glucosamine + Chitin (R01206, EC 3.2.1.14). Catalysed by chitinase: Clocl_3239.
* Chitin <=> Chitobiose. Chitin + H2O <=> Chitobiose + Chitin (R02334, EC 3.2.1.14). Catalysed by chitinase: Clocl_3239.
* Uroporphyrinogen I <=> Coproporphyrinogen I. Uroporphyrinogen I <=> Coproporphyrinogen I + 4 CO2 (R04972, EC 4.1.1.37). Catalysed by uroporphyrinogen decarboxylase: Clocl_0779, Clocl_0789, Clocl_2303, Clocl_2710.
* Hydroxyproline <=> L-1-Pyrroline-3-hydroxy-5-carboxylate. Hydroxyproline + NAD+ <=> L-1-Pyrroline-3-hydroxy-5-carboxylate + NADH + H+ (R03291, EC 1.5.1.2). Catalysed by pyrroline-5-carboxylate reductase: Clocl_1463.
* Hydroxyproline <=> L-1-Pyrroline-3-hydroxy-5-carboxylate. Hydroxyproline + NADP+ <=> L-1-Pyrroline-3-hydroxy-5-carboxylate + NADPH + H+ (R03293, EC 1.5.1.2). Catalysed by pyrroline-5-carboxylate reductase: Clocl_1463.
* alpha-D-Ribose 1-phosphate <=> D-Ribose 5-phosphate (R01057, EC 5.4.2.2, 5.4.2.7). Catalysed by phosphoglucomutase: Clocl_2234; phosphopentomutase: Clocl_1468.
* UMP <=> UTP. UTP + H2O <=> UMP + Diphosphate (R00662, EC 3.6.1.9, 3.6.1.-). Catalysed by nucleoside triphosphate diphosphatase: Clocl_0329; nucleoside triphosphate pyrophosphatase: Clocl_1111.
* UMP <=> Uracil. UMP + Diphosphate <=> Uracil + 5-Phospho-alpha-D-ribose 1-diphosphate (R00966, EC 2.4.2.9). Catalysed by uracil phosphoribosyltransferase: Clocl_0290; pyrimidine operon attenuation protein / uracil phosphoribosyltransferase: Clocl_2397.
* UMP <=> Uridine. UTP + Uridine <=> UDP + UMP (R00967). Catalysed by uridine kinase: Clocl_1303.
* UMP <=> Uridine. GTP + Uridine <=> GDP + UMP (R00968, EC 2.7.1.48). Catalysed by uridine kinase: Clocl_1303.
* UMP <=> Uridine. ITP + Uridine <=> IDP + UMP (R00970). Catalysed by uridine kinase: Clocl_1303.
* UMP <=> Uridine. dGTP + Uridine <=> dGDP + UMP (R01880). Catalysed by uridine kinase: Clocl_1303.
* UMP <=> Uridine. dTTP + Uridine <=> dTDP + UMP (R02097). Catalysed by uridine kinase: Clocl_1303.
* UMP <=> Uridine. dCTP + Uridine <=> dCDP + UMP (R02327). Catalysed by uridine kinase: Clocl_1303.
* UMP <=> Uridine. dUTP + Uridine <=> dUDP + UMP (R02332). Catalysed by uridine kinase: Clocl_1303.
* Thiamin diphosphate <=> Thiamin monophosphate. Thiamin diphosphate + H2O <=> Thiamin monophosphate + Orthophosphate (R00615, EC 3.6.1.-). Catalysed by ribosome biogenesis GTPase / thiamine phosphate phosphatase: Clocl_2565.
* Thiamin diphosphate <=> Thiamin triphosphate. Thiamin diphosphate + ADP <=> Thiamin triphosphate + AMP (R11319, EC 2.7.4.3). Catalysed by adenylate kinase: Clocl_3874.
* 1-Phosphatidyl-D-myo-inositol <=> Inositol 1-phosphate. 1-Phosphatidyl-D-myo-inositol + H2O <=> Inositol 1-phosphate + 1,2-Diacyl-sn-glycerol (R03332, EC 3.1.4.3). Catalysed by phospholipase C: Clocl_2848.
* meso-2,6-Diaminoheptanedioate <=> UDP-N-acetylmuramoyl-L-alanyl-gamma-D-glutamyl-meso-2,6-diaminopimelate. ATP + UDP-N-acetylmuramoyl-L-alanyl-D-glutamate + meso-2,6-Diaminoheptanedioate <=> ADP + Orthophosphate + UDP-N-acetylmuramoyl-L-alanyl-gamma-D-glutamyl-meso-2,6-diaminopimelate (R02788, EC 6.3.2.13). Catalysed by UDP-N-acetylmuramoyl-L-alanyl-D-glutamate--2,6-diaminopimelate ligase: Clocl_2424.
* UDP-N-acetylmuramoyl-L-alanyl-gamma-D-glutamyl-meso-2,6-diaminopimelate <=> UDP-N-acetylmuramoyl-L-alanyl-D-glutamyl-6-carboxy-L-lysyl-D-alanyl-D-alanine. ATP + UDP-N-acetylmuramoyl-L-alanyl-gamma-D-glutamyl-meso-2,6-diaminopimelate + D-Alanyl-D-alanine <=> ADP + Orthophosphate + UDP-N-acetylmuramoyl-L-alanyl-D-glutamyl-6-carboxy-L-lysyl-D-alanyl-D-alanine (R04617, EC 6.3.2.10). Catalysed by UDP-N-acetylmuramoyl-tripeptide--D-alanyl-D-alanine ligase: Clocl_2423.
* UDP-N-acetylmuramoyl-L-alanyl-D-glutamyl-6-carboxy-L-lysyl-D-alanyl-D-alanine <=> Undecaprenyl-diphospho-N-acetylmuramoyl-L-alanyl-D-glutamyl-meso-2,6-diaminopimeloyl-D-alanyl-D-alanine. UDP-N-acetylmuramoyl-L-alanyl-D-glutamyl-6-carboxy-L-lysyl-D-alanyl-D-alanine + di-trans,poly-cis-Undecaprenyl phosphate <=> UMP + Undecaprenyl-diphospho-N-acetylmuramoyl-L-alanyl-D-glutamyl-meso-2,6-diaminopimeloyl-D-alanyl-D-alanine (R05630, EC 2.7.8.13). Catalysed by phospho-N-acetylmuramoyl-pentapeptide-transferase: Clocl_2422.
* Undecaprenyl-diphospho-N-acetylmuramoyl-L-alanyl-D-glutamyl-meso-2,6-diaminopimeloyl-D-alanyl-D-alanine <=> Undecaprenyl-diphospho-N-acetylmuramoyl-(N-acetylglucosamine)-L-alanyl-D-glutamyl-meso-2,6-diaminopimeloyl-D-alanyl-D-alanine. Undecaprenyl-diphospho-N-acetylmuramoyl-L-alanyl-D-glutamyl-meso-2,6-diaminopimeloyl-D-alanyl-D-alanine + UDP-N-acetyl-alpha-D-glucosamine <=> Undecaprenyl-diphospho-N-acetylmuramoyl-(N-acetylglucosamine)-L-alanyl-D-glutamyl-meso-2,6-diaminopimeloyl-D-alanyl-D-alanine + UDP (R05032, EC 2.4.1.227). Catalysed by UDP-N-acetylglucosamine--N-acetylmuramyl-(pentapeptide) pyrophosphoryl-undecaprenol N-acetylglucosamine transferase: Clocl_2420.
* UDP-glucose <=> D-Glucose 1-phosphate. UDP-glucose + H2O <=> UMP + D-Glucose 1-phosphate (R00287, EC 3.6.1.9). Catalysed by nucleoside triphosphate diphosphatase: Clocl_0329.
* Cellobiose <=> D-Glucose. Cellobiose + H2O <=> 2 D-Glucose (R00306, EC 3.2.1.21). Catalysed by beta-glucosidase: Clocl_2040, Clocl_2223; beta-glucosidase: Clocl_3244.
* Cellobiose <=> D-Glucose 1-phosphate. Cellobiose + Orthophosphate <=> D-Glucose 1-phosphate + D-Glucose (R00952, EC 2.4.1.20). Catalysed by cellobiose phosphorylase: Clocl_0464, Clocl_0465.
* Cellulose <=> Cellodextrin. Cellulose + H2O <=> Cellulose + Cellodextrin (R11307, EC 3.2.1.4). Catalysed by endoglucanase: Clocl_0350, Clocl_1056, Clocl_1122, Clocl_1566, Clocl_1567, Clocl_1806, Clocl_1864, Clocl_1975, Clocl_1981, Clocl_2225, Clocl_3001, Clocl_3029, Clocl_3038, Clocl_3253, Clocl_3255, Clocl_3917, Clocl_3932.
* Cellodextrin <=> Cellobiose. Cellodextrin + (n-2) H2O <=> (n-2) D-Glucose + Cellobiose (R02887, EC 3.2.1.21). Catalysed by beta-glucosidase: Clocl_2040, Clocl_2223; beta-glucosidase: Clocl_3244.
* Cellodextrin <=> Cellobiose (R11308, EC 3.2.1.4). Catalysed by endoglucanase: Clocl_0350, Clocl_1056, Clocl_1122, Clocl_1566, Clocl_1567, Clocl_1806, Clocl_1864, Clocl_1975, Clocl_1981, Clocl_2225, Clocl_3001, Clocl_3029, Clocl_3038, Clocl_3253, Clocl_3255, Clocl_3917, Clocl_3932.
* beta-D-Glucoside <=> D-Glucose. beta-D-Glucoside + H2O <=> D-Glucose + ROH (R03527, EC 3.2.1.21). Catalysed by beta-glucosidase: Clocl_2040, Clocl_2223; beta-glucosidase: Clocl_3244.
* D-Glucuronolactone <=> D-Glucarate. D-Glucuronolactone + NAD+ + 2 H2O <=> D-Glucarate + NADH + H+ (R02957, EC 1.2.1.3). Catalysed by aldehyde dehydrogenase (NAD+): Clocl_3758.
* O-Succinyl-L-homoserine <=> 2-Oxobutanoate. O-Succinyl-L-homoserine + H2O <=> 2-Oxobutanoate + Succinate + Ammonia (R00999, EC 2.5.1.48). Catalysed by cystathionine gamma-synthase: Clocl_3421.
* O-Succinyl-L-homoserine <=> L-Homocysteine. O-Succinyl-L-homoserine + Hydrogen sulfide <=> L-Homocysteine + Succinate (R01288, EC 2.5.1.48). Catalysed by cystathionine gamma-synthase: Clocl_3421.
* Indole-3-acetaldehyde <=> Indole-3-acetate. Indole-3-acetaldehyde + NAD+ + H2O <=> Indole-3-acetate + NADH + H+ (R02678, EC 1.2.1.3). Catalysed by aldehyde dehydrogenase (NAD+): Clocl_3758.
* Formylanthranilate <=> Anthranilate. Formylanthranilate + H2O <=> Formate + Anthranilate (R00988, EC 3.5.1.9). Catalysed by arylformamidase: Clocl_0620.
* Nicotinate D-ribonucleotide <=> Nicotinate. Nicotinate D-ribonucleotide + Diphosphate + ADP + Orthophosphate <=> Nicotinate + 5-Phospho-alpha-D-ribose 1-diphosphate + ATP + H2O + H+ (R01724, EC 6.3.4.21). Catalysed by nicotinate phosphoribosyltransferase: Clocl_0991.
* Nicotinate D-ribonucleotide <=> Deamino-NAD+. Deamino-NAD+ + H2O <=> AMP + Nicotinate D-ribonucleotide (R03004, EC 3.6.1.9). Catalysed by nucleoside triphosphate diphosphatase: Clocl_0329.
* Nicotinate D-ribonucleoside <=> Nicotinate. Nicotinate D-ribonucleoside + Orthophosphate <=> Nicotinate + alpha-D-Ribose 1-phosphate + H+ (R02295, EC 2.4.2.1). Catalysed by purine-nucleoside phosphorylase: Clocl_3012; purine-nucleoside phosphorylase: Clocl_1727.
* NAD+ <=> NADP+. ATP + NAD+ <=> ADP + NADP+ (R00104, EC 2.7.1.23). Catalysed by NAD+ kinase: Clocl_2037.
* NAD+ <=> Nicotinamide. NAD+ + Histone N6-acetyl-L-lysine + H2O <=> Nicotinamide + Histone-L-lysine + O-Acetyl-ADP-ribose + H+ (R10633, EC 2.3.1.286). Catalysed by NAD-dependent protein deacetylase/lipoamidase: Clocl_2411.
* NAD+ <=> Nicotinamide. NAD+ + Protein N6-acetyl-L-lysine + H2O <=> Nicotinamide + Protein lysine + O-Acetyl-ADP-ribose + H+ (R10634, EC 2.3.1.286). Catalysed by NAD-dependent protein deacetylase/lipoamidase: Clocl_2411.
* dGDP <=> dGTP. dGTP + Pyruvate <=> dGDP + Phosphoenolpyruvate (R01858, EC 2.7.1.40). Catalysed by pyruvate kinase: Clocl_1090.
* dGDP <=> dGMP. ATP + dGMP <=> ADP + dGDP (R02090, EC 2.7.4.8). Catalysed by guanylate kinase: Clocl_2759.
* dCDP <=> dCMP. ATP + dCMP <=> ADP + dCDP (R01665, EC 2.7.4.25). Catalysed by CMP/dCMP kinase: Clocl_1847.
* 1,4-beta-D-Mannan <=> D-Mannose. 1,4-beta-D-Mannan + (n-1) H2O <=> n D-Mannose (R01332, EC 3.2.1.78). Catalysed by mannan endo-1,4-beta-mannosidase: Clocl_0901, Clocl_1564, Clocl_1824.
* L-Alanine <=> D-Alanine (R00401, EC 5.1.1.1). Catalysed by alanine racemase: Clocl_0406.
* Formate <=> CO2. Formate + NAD+ <=> H+ + CO2 + NADH (R00519, EC 1.17.1.9). Catalysed by formate dehydrogenase major subunit: Clocl_3357.
* Indole <=> L-Tryptophan. L-Serine + Indole <=> L-Tryptophan + H2O (R00674, EC 4.2.1.20). Catalysed by tryptophan synthase alpha chain: Clocl_0967, Clocl_2476; tryptophan synthase beta chain: Clocl_0966, Clocl_0996.
* O-Phospho-L-serine <=> L-Cysteine. O-Phospho-L-serine + Hydrogen sulfide <=> L-Cysteine + Orthophosphate (R07274, EC 2.5.1.47). Catalysed by cysteine synthase: Clocl_2202, Clocl_2305.
* Tryptamine <=> Indole-3-acetaldehyde. Tryptamine + H2O + Oxygen <=> Indole-3-acetaldehyde + Ammonia + Hydrogen peroxide (R02173, EC 1.4.3.4). Catalysed by monoamine oxidase: Clocl_0905.
* Thymine <=> Thymidine. Thymidine + Orthophosphate <=> Thymine + 2-Deoxy-D-ribose 1-phosphate (R01570, EC 2.4.2.2). Catalysed by pyrimidine-nucleoside phosphorylase: Clocl_1469.
* dTTP <=> dTMP. dTTP + H2O <=> dTMP + Diphosphate (R11323, EC 3.6.1.9, 3.6.1.-). Catalysed by nucleoside triphosphate diphosphatase: Clocl_0329; nucleoside triphosphate pyrophosphatase: Clocl_1111.

The pathway described above: Metabolic pathways - Acetivibrio clariflavus
KEGG pathway ccl01100
